A KEGG organism pathway
Organism: Escherichia coli UMNK88 (ETEC, porcine) (Prokaryotes > Bacteria > Enterobacteria > Escherichia)
Derived from the reference map by orthology, which does not show that the pathway is active here.

[Genes]
- UMNK88_2592: undecaprenyl-phosphate glucose phosphotransferase [K03606; EC 2.7.8.31]
- UMNK88_2595: putative colanic acid biosynthesis glycosyl transferase WcaI [K03208]
- UMNK88_2599: conserved hypothetical protein [K03818; EC 2.3.1.-]
- UMNK88_2600: colanic acid biosynthesis glycosyl transferase WcaE [K13683; EC 2.4.-.-]
- UMNK88_2602: colanic acid biosynthesis glycosyl transferase WcaC [K13684; EC 2.4.-.-]
- UMNK88_2603: conserved hypothetical protein [K03819; EC 2.3.1.-]
- UMNK88_2604: colanic acid biosynthesis glycosyl transferase WcaA [K25875]
- UMNK88_2589: putative colanic acid biosynthesis glycosyltransferase WcaL [K16703; EC 2.4.-.-]
- UMNK88_2590: amylovoran biosynthesis protein AmsJ [K16710]
- wecA (UMNK88_4593): undecaprenyl-phosphate alpha-N-acetylglucosaminyl 1-phosphatetransferase WecA [K02851; EC 2.7.8.33, 2.7.8.35]
- UMNK88_4604: glycosyl transferase [K02852; EC 2.4.1.180]
- UMNK88_4602: 4-alpha-L-fucosyltransferase [K12582; EC 2.4.1.325]
- cysE (UMNK88_4394): serine O-acetyltransferase CysE [K00640; EC 2.3.1.30]
- UMNK88_2581: conserved hypothetical protein [K13665]

The pathway described above: Exopolysaccharide biosynthesis - Escherichia coli UMNK88 (ETEC, porcine)
KEGG pathway eun00543
Class: Metabolism > Glycan biosynthesis and metabolism
